Exchange/demand reactions in Homo sapiens
Subsystem of blankName (saracardoso/Metabolic_Models), a genome-scale metabolic model of Homo sapiens. It holds 1497 reactions.

1. Transport of Myo-Inositol 1-Phosphate, Proton Symport
   H+ [extracellular] + inositol-1-phosphate [extracellular] <=> H+ [cytosol] + inositol-1-phosphate [cytosol]
   Evidence: PMID 8145081

Boundary reactions, extracellular, both ways: benzo[a]pyrene; naphthalene; aflatoxin B1; trichloroethene; bromobenzene; 7,12-dimethylbenz[a]anthracene; 4-(n-nitrosomethylamino)-1-(3-pyridyl)-1-butanone; 1-nitronaphthalene; 1,1-dichloroethylene; 1,2-dibromoethane; TAG-extraction; propanoate; butyrate; valeric acid; hexanoic acid; octanoic acid; nonanoic acid; decanoic acid; glucose; linoleate; linolenate; phytanic acid; histidine; isoleucine; leucine; lysine; methionine; phenylalanine; threonine; tryptophan; valine; H2O; O2; HDL; chylomicron remnant; VLDL remnant; LDL remnant; CO2; alanine; asparagine; glutamine; tyrosine; cysteine; arginine; glycine; proline; serine; aspartate; glutamate; Pi; NH3; sulfate; urate; Fe2+; HCO3-; H+; choline; ethanolamine; glycerol; acetate; ornithine; sulfite; methylimidazoleacetic acid; 4-aminobutyrate; dopamine; noradrenaline; 5-hydroxy-L-tryptophan; adrenaline; Fe3+; D-aspartate; D-alanine; ethanol; 5-formyl-THF; H2S; 1-methylnicotinamide; thiamin-PPP; biotin; keratan sulfate I; keratan sulfate II (core 2-linked); keratan sulfate II (core 4-linked); chondroitin sulfate A (GalNAc4S-GlcA) proteoglycan; chondroitin sulfate B - dermatan sulfate (IdoA2S-GalNAc4S) proteoglycan; chondroitin sulfate C (GalNAc6S-GlcA) proteoglycan; chondroitin sulfate D (GlcNAc6S-GlcA2S) proteoglycan; chondroitin sulfate E (GalNAc4,6diS-GlcA) proteoglycan; hyaluronate; de-Fuc form of PA6; n2m2nmasn; sialyl-Tn antigen; disialyl-T antigen; estradiol-17beta 3-glucuronide; sarcosine; acetoacetate; pyruvate; (R)-3-hydroxybutanoate; L-lactate; D-lactate; mannose; xylitol; fructose; galactose; ADP-ribose; nicotinate; riboflavin; pyridoxine; pantothenate; folate; retinol; nitrite; chloride; alpha-tocopherol; alpha-tocotrienol; gamma-tocopherol; gamma-tocotrienol; ITP; dITP; ascorbate; thiamin; hydrogen-cyanide; homoserine; leukotriene F4; oxalate; lipoic acid; glucosamine; selenate; 2-acetyl-1-alkyl-sn-glycero-3-phosphocholine; citrulline; D-xylose; glycophosphatidylinositol-(GPI)-anchored-protein-precursor; fatty acid pool; 13-cis-retinoyl-glucuronide; 25-hydroxyvitamin D2; calcidiol; 2-hydroxybutyrate; 2-methylcitrate; 3,4-dihydroxyphenylethyleneglycol; L-dopa; cGMP; L-3-amino-isobutanoate; D-3-amino-isobutanoate; 4-hydroxy-debrisoquine; 4-hydroxyphenylacetate; isocaproic-aldehyde; 4-hydroxy-tolbutamide; 4-pyridoxate; 5-alpha-dihydrotestosterone; 5alpha-dihydrotestosterone-sulfate; pentaglutamyl-folate(DHF); 5-hydroxy-omeprazole; 5-methyl-THF.

Boundary reactions, extracellular, both ways: hexaglutamyl-folate(DHF); heptaglutamyl-folate(DHF); L-arabitol; acetaldehyde; acetone; type III A glycolipid; type IIIAb; 3,8-LD1; disialylgalactosylgloboside; adenine; adenosine; ADP; ADP-ribose-2-phosphate; etiocholan-3alpha-ol-17-one 3-glucuronide; AKG; beta-alanine; aldosterone; AMP; androsterone; androsterone-glucuronide; antipyrine; 20alpha-hydroxy-4-pregnen-3-one; aquacob(III)alamin; L-arabinose; bilirubin-bisglucuronoside; bilirubin; cAMP; beta-carotene; (-)-trans-carveol; cys-gly; cholate; glycocholate; taurocholate; glycochenodeoxycholate; taurochenodeoxycholate; cholesterol; citrate; CMP; CO; creatine; cytosine; L-carnitine; cortisol; corticosterone; cytidine; deoxycytidine; debrisoquin; dehydroascorbic acid; dehydroepiandrosterone sulfate; dihydrofolate; deoxyinosine; edaravone; 2,6-dimethylheptanoyl-carnitine; dopamine-3-O-sulfate; deoxyuridine; aflatoxin B1-exo-8,9-epoxide; ebastine; hydroxylated-ebastine; estradiol-17beta; estrone-glucuronide; estrone 3-sulfate; formate; fucacgalfucgalacglcgalgluside heparan sulfate; IV3NeuAc,III3Fuc-nLc4Cer; IV3Neu5Ac,III4Fuc-Lc4Cer; fucfucfucgalacglc13galacglcgal14acglcgalgluside heparan sulfate; fucgalfucgalacglcgalgluside heparan sulfate; gal-glcnac-gal-globoside; galfuc12gal14acglcgalgluside heparan sulfate; galgalfucfucgalacglcgalacglcgal14acglcgalgluside heparan sulfate; galgalgalthcrm heparan sulfate; globoside; GD1beta; (5-L-glutamyl)-L-amino acid; GD1c; GDP; betaine; glycerate; GMP; GP1calpha; GQ1b; GQ1balpha; guanosine; GT1a; GSSG; GSH; GTP; H2O2; 4-hydroxy-17beta-estradiol; hypoxanthine; IMP; inositol; inosine; cystine; leukotriene A4; leukotriene B4; leukotriene C4; LTD4; leukotriene E4; limonene; methanol; L-metanephrine; methylglyoxal; NAD+; NADP+; nicotinamide; NO; norepinephrine sulfate; O2-; omeprazole; (1R,2S)-naphthalene 1,2-oxide; [protein]-L-lysine; phenylacetylglutamine; progesterone; prostaglandin D2; prostaglandin E1; prostaglandin E2; prostaglandin F2alpha; pyridoxamine; pyridoxal; ribitol; retinoate; retinoyl-glucuronide; ribose; sphingosylphosphorylcholine; sphinganine-1-phosphate; sphingosine-1-phosphate; serotonin; succinate; sucrose; D-tagatose; taurine; thiocyanate; THF; thymidine; thyroxine; tolbutamide; triiodothyronine; testosterone; thiosulfate; thromboxane A2; UDP; UMP; uracil; urea; uridine; UTP; vitamin D2; vitamin D3; 19-hydroxytestosterone.

Boundary reactions, extracellular, both ways: galactosylglycerol; maltodecaose; XTP; estriol; etiocholanolone; D-ornithine; D-arginine; ADP-glucose; ADP-mannose; D-ribulose; creatinine; glucose-1,6-bisphosphate; L-iduronic acid; agmatine; D-glucitol; G00022; G00032; G00086; N-acetyl-D-mannosamine; orotate; pyridoxal-phosphate; xanthurenate; homovanillate; G00040; G00079; G00083; V3(NeuAc)2-Gb5Cer; n5m2masn; coproporphyrin I; coproporphyrin III; gpi_sig; dgpi_prot heparan sulfate; dem2emgacpail_prot heparan sulfate; 3-deoxy-D-glycero-D-galacto-2-nonulosonic acid; mem2emgacpail_prot heparan sulfate; m3gacpail_prot heparan sulfate; spermine; glycogen; adrenic acid; eicosanoate; arachidonate; ATP; DPA; DHA; 1,2-diacylglycerol-LD-TAG pool; dihomo-gamma-linolenate; omega-3-arachidonic acid; elaidate; Leb Glycolipid; (S)-Glycerate; palmitate; palmitolate; cerotic acid; histamine; margaric acid; lignocerate; gamma-linolenate; nervonic acid; stearate; oleate; PC-LD pool; PE-LD pool; PG-CL pool; Phytanate; PS-LD pool; pentadecylic acid; retinyl-ester; stearidonic acid; TAG-VLDL pool; (6Z,9Z,12Z,15Z,18Z,21Z)-THA; (9Z,12Z,15Z,18Z,21Z)-TPA; (6Z,9Z,12Z,15Z,18Z)-TPA; (9Z,12Z,15Z,18Z)-TTA; EPA; myristic acid; cis-vaccenic acid; cholesterol-ester pool; cholest-5-ene-3beta,7alpha,24(S)-triol; cholest-5-ene-3beta,7alpha,25-triol; cholest-5-ene-3beta,7alpha,27-triol; 4-aminobutanal; CTP; dGMP; dGTP; glycerone; DHAP; FAD; formaldehyde; glucose-1-phosphate; 3-keto-beta-D-galactose; lactose-6-phosphate; 3-ketolactose; uroporphyrinogen I; coproporphyrinogen I; GM1; PRPP; UDP-glucose; prostaglandin H2; CDP; antitrypsin; apoA1; MAM00186s; chitobiose; Chenodeoxycholate; taurolithocholate; glycolithocholate; tauroursodeoxycholate; glycoursodeoxycholate; sulfochenodeoxycholate; lithocholate; ursodeoxycholate; sulfoglycolithocholate; prostaglandin A1; prostaglandin A2; prostaglandin B2; prostaglandin E3; prostaglandin F1alpha; malonyl-CoA; eicosanoyl-CoA; CoA; 3-oxodocosanoyl-CoA; Cyanosulfurous Acid Anion; Cyanate; hypochlorite; nitryl-chloride; gamma-CEHC-glucuronide; gamma-carboxyethyl-hydroxychroman; ceramide pool; alloxan; hepoxilin A3; 3-Hydroxy Butyryl Carnitine; 3-Hydroxydodecanoylcarnitine; 3-Hydroxydecanoylcarnitine; 3-Hydroxyhexadecenoylcarnitine; 3-Hydroxyhexadecanoylcarnitine; 3-Hydroxy-Isovaleryl Carnitine; 3-Hydroxyoctadecadienoylcarnitine; 3-Hydroxyoctadecanoyl Carnitine; 3-Hydroxy-Tetradecanoyl Carnitine; 3-Hydroxy Tetradecenoyl-7-Carnitine; 3-Hydroxy Trans7,10-Hexadecadienoyl Carnitine; 3-Hydroxy Trans5,8Tetradecadienoyl Carnitine; Decanoyl Carnitine; Sebacoyl Carnitine; Dodecanedioyl Carnitine; Hexadecanedioic Acid Mono-L-Carnitine Ester; O-butanoylcarnitine; Tiglyl Carnitine; Glutaryl Carnitine; Hexanoyl Carnitine.

Boundary reactions, extracellular, both ways: Adipoyl Carnitine; L-octanoylcarnitine; Suberyl Carnitine; cis-erucic acid; behenic acid; Docosanedioicacid; Isovaleryl Carnitine; trans-4-hydroxy-L-proline; carnosine; 3alpha,12alpha-dihydroxy-5beta-cholanate; Glycylsarcosine; Leucylleucine; taurodeoxycholate; FMN; ubiquinone; ubiquinol; 4-hydroxyphenylpyruvate; 3-methyl-2-oxobutyrate; 2-oxo-3-methylvalerate; 4-methyl-2-oxopentanoate; 5-oxoproline; SAH; anthranilate; 2-phospho-D-glycerate; 5-hydroxyindoleacetate; phosphocholine; L-cystathionine; dCMP; dimethylglycine; ethanolamine-phosphate; sn-glycerol-3-PC; glyceraldehyde; guanidinoacetate; homocysteine; isocitrate; 4-hydroxy-2-quinolinecarboxylic acid; L-2-aminoadipate; kynurenine; PEP; quinolinate; xanthosine; 3-phospho-D-glycerate; 3-hydroxyanthranilate; UDP-glucuronate; 3-hydroxy-L-kynurenine; sn-glycerol-3-phosphate; argininosuccinate; O-acetylcarnitine; O-propanoylcarnitine; (6Z,9Z)-octadecadienoylcarnitine; octadecenoylcarnitine(5); stearoylcarnitine; L-palmitoylcarnitine; palmitoleoyl-carnitine; 8,9-EET; 12(S)-HPETE; 15(S)-HPETE; 15-Keto-Prostaglandin F2A; 4-hydroxyphenyllactate; 3-hydroxyisobutyrate; hydracrylate; 3-(3-Hydroxy-Phenyl)Propionate Hydroxy Derivative Glucuronide; 3-Methylhistidine; 4-acetamidobutanoate; gamma-butyrobetaine; dihydrothymine; 5,6-Dihydrouracil; 5(S)-HPETE; provitamin D3; Acetyl-Glycine; N-acetylornithine; Adipic Acid; SAM; 19-Hydroxyandrost-4-Ene-3,17-Dione; (S)-2-aminobutanoate; 13(S)-HPODE; 5(S)-HETE; prostaglandin J2; lipoxin A4; anandamide; 5,6-EET; 11,12-EET; 14,15-EET; 9(10)-EpOME; 12(13)-EpOME; 6-oxo-prostaglandin F1alpha; beta-hydroxy-beta-methylbutyrate; 3-O-methyldopa; 6-trans-LTB4; 15(S)-HETrE; 15-deoxy-PGD2; androsterone sulfate; 15(S)-HEPE; leukotriene B5; 14,15-DiHETE; cortisone; Dodecanedioic Acid; (9E)-octadecenoylcarnitine; methylmalonate; Hexadecanediocacid; homogentisate; Homocitrulline; hexanoyl-CoA; linoleic-carnitine; L-pipecolate; (R)-mevalonate; inositol-1-phosphate; L-hydroxylysine; Sebacicacid; Suberic Acid; N6,N6,N6-trimethyl-L-lysine; tetradecenoylcarnitine(5); thromboxane B2; urocanate; 10-HETE; 3-(3-Hydroxy-Phenyl)Propionate; 3-methoxytyramine; 5-aminolevulinate; D-Arabitol; allantoin; cis-gondoic acid; lauric acid; glycolate; L-cysteate; phenylacetate; 3-phosphoserine; hippurate; benzoate; P-Cresol; P-Cresol Sulfate; normetanephrine; 16alpha-hydroxyestrone; retinal; L-Prolinylglycine; dihydrobiopterin; tetrahydrobiopterin; SM pool; L-Homocystine; F1alpha; N-acetylgalactosamine; N-acetylneuraminate; azelaic acid; O-methylhippurate; glycogenin G4G4; 3alpha,7alpha-dihydroxy-5beta-cholestanate; 3alpha,7alpha,12alpha-trihydroxy-5beta-cholestanate; 2-oxobutyrate; D-gluconic acid; fumarate; Glycylleucine.

Boundary reactions, extracellular, both ways: Glycylproline; malate; PPi; indoleacetate; NH4+; galactitol; D-glucarate; glucuronate; putrescine; spermidine; xanthine; 4-hydroxybenzoate; 3,4-dihydroxyphenylacetate; phenylpyruvate; tyramine; 2-hydroxyphenylacetate; lanosterol; vanillylmandelate; glyoxalate; isovalerylglycine; Succinylacetone; 2-Hydroxy-Isovalerate; 2-Methyl-3-Hydroxy-Valerate; 3-Hydroxy-3-Methyl-Glutarate; 3-Hydroxy-Glutarate; 3-Hydroxy-Adipate; 3-Hydroxy-Sebacic Acid; 3-Hydoxy-Suberic Acid; 4-Hydroxy-Butyrate; N-acetyl-L-cysteine; 4-coumarate; 15(R)-HEPE; ecgonine-methyl ester; 12-hydroxy-arachidonate; 18-hydroxy-arachidonate; squalene; 5-guanidino-2-oxopentanoate; 4-androstene-3,17-dione; dehydroepiandrosterone; 16alpha-hydroxydehydroepiandrosterone; 5alpha-androstane-3,17-dione; 5alpha-androstane-3alpha,17beta-diol; estrone; 2-hydroxyestrone; 2-hydroxyestradiol-17beta; 2-methoxyestrone; 2-methoxyestradiol-17beta; 21-hydroxyallopregnanolone; 11-deoxycortisol; 11-deoxycorticosterone; pregnenolone; allopregnanolone; 17alpha-hydroxyprogesterone; 17alpha-hydroxypregnenolone; 5alpha-pregnane-3,20-dione; pregnenolone sulfate; 17alpha-hydroxypregnenolone sulfate; 24-hydroxycholesterol; 26-hydroxycholesterol; 25-hydroxycholesterol; desmosterol; cholesterol-sulfate; 3-iodo-L-tyrosine; 3,5-diiodo-L-tyrosine; 13-cis-retinoate; 9-cis-retinoate; 2,5-dihydroxybenzoate; 3,4-dihydroxymandelate; formyl-N-acetyl-5-methoxykynurenamine; peroxynitrite; (18R)-HEPE; 5(S)-HEPE; 5,15-DiHETE; 11-dehydro-thromboxane B2; 4-hydroxy-2-nonenal; homocysteine-thiolactone; gamma-glutamyl-cysteine; N8-acetylspermidine; 5-methoxytryptophol; melatonin; 6-hydroxymelatonin; picolinic acid; N-methylsalsolinol; salsolinol; uroporphyrin I; N-methylhistamine; porphobilinogen; 1,3-diaminopropane; methylamine; propane-1,2-diol; L-xylulose; D-xylulose; malonic-dialdehyde; sphingosine; hexadecenoylcarnitine(9); imidazole-4-acetate; 5-hydroxytryptophol; 5,10-methylene-THF; protoporphyrin; aminoacetone; quinonoid dihydrobiopterin; sphinganine; selenomethionine; N1-acetylspermidine; calcitriol; pristanic acid; 12,13-hydroxyoctadec-9(z)-enoate; 9,10-hydroxyoctadec-12(Z)-enoate; fructose-1,6-bisphosphate; cocaine; 5-amino-2-oxopentanoic acid; apoE; Dopamine 4-O-Sulphate; 1,2-dehydrosalsolinol; glucosylceramide pool; GM3; CMP-N-acetylneuraminate; 3,4-Dihydroxyphenylethanol; PI pool; 12(S)-HHT; 5-S-glutathionyl-L-dopa; 5-S-Cysteinylglycine Dopa; Ganglioside Gm1; NADH; Ursodeoxycholic acid 3-sulfate; 1-hydroxy S-ibuprofen; 3-hydroxy R-ibuprofen; 3-hydroxy S-ibuprofen; 3'-S-hydroxy-pravastatin; 3'-S-hydroxy-pravastatin-tetranor; 6'-beta-hydroxy-lovastatin lactone form; 6'-exomethylene-lovastatin-acid form; 6'-exomethylene-lovastatin lactone form; 6-hydroxy-fluvastatin; acetaminophen/paracetamol; allopurinol; R-carboxy ibuprofen; S-carboxy ibuprofen; N-desisopropyl-fluvastatin; desacyl dehydro-pravastatin; fluvastatin; ibuprofen-R; 3'-hydroxy-iso-delta-4',5'-hydroxy acid form of lovastatin; lovastatin lactone form; oxypurinol; pitavastatin; pravastatin; sulphate-conjugate-acetaminophen; Torasemide; Torasemide-M5.

Boundary reactions, extracellular, both ways: 2-arachidonoylglycerol; TAG-chylomicron pool; fatty acid-chylomicron pool; 1-acylglycerol-chylomicron pool; fatty acid-VLDL pool; 1-acylglycerol-VLDL pool; (10Z)-heptadecenoic acid; (11Z,14Z)-eicosadienoic acid; (11Z,14Z,17Z)-eicosatrienoic acid; (13Z)-eicosenoic acid; (13Z,16Z)-docosadienoic acid; (7Z)-tetradecenoic acid; 10,13,16,19-docosatetraenoic acid; 10,13,16-docosatriynoic acid; 12,15,18,21-tetracosatetraenoic acid; 13,16,19-docosatrienoic acid; 7-palmitoleic acid; 8,11-eicosadienoic acid; 9-eicosenoic acid; 9-heptadecylenic acid; cis-cetoleic acid; henicosanoic acid; mead acid; nonadecylic acid; physeteric acid; tricosanoic acid; tridecylic acid; ximenic acid; bile-PC pool; retinyl palmitate; biomass; chenodiol; LacCer pool; steroids; xenobiotics; arachidonate derivatives; 1,2-diacylglycerol-LD-PC pool.

Boundary reactions, extracellular, closed by default: chylomicron; SMCFA-blood-pool; heptylic acid; undecylic acid; NEFA blood pool in; VLDL; LDL; HDL remnant; NEFA blood pool out; phospholipids extracellular pool; PNP; lactose; thiamin-P; heme; dihydroneopterin; biocytin; heparan sulfate proteoglycan; keratan sulfate I, degradation product 1; hyaluronan biosynthesis, precursor 1; PA6; LPL; iodide; chitin-component; 1-organyl-2-lyso-sn-glycero-3-phosphocholine; 10-formyl-THF; 10-formyl-THF-glu(5); 10-formyl-THF-glu(6); 10-formyl-THF-glu(7); 24R,25-dihyoxyvitamin D2; (24R)-24,25-dihydroxycalciol; 4-nitrocatechol; 4-nitrophenyl-sulfate; 5alpha-dihydrotestosterone-glucuronide; pentaglutamyl-folate(THF); 6beta-hydroxytestosterone; hexaglutamyl-folate(THF); heptaglutamyl-folate(THF); N-acetylglucosamine; acetylcholine; sialyl(1,3)-sialyl(2,6)-galactosylgloboside; sialyl(2,3)-sialyl(2,6)-galactosylgloboside; VI3NeuAc-nLc6Cer; 1-alkyl-2-lysoglycerol-3-phosphocholine; alpha-pinene-oxide; (+)-alpha-pinene; bilirubin-monoglucuronoside; coumarin; deoxyadenosine; deoxyguanosine; digalactosylceramidesulfate; deoxyribose; 16-glucuronide-estriol; III3Fuc-nLc6Cer; glycolipid; fucfuc132galacglcgal14acglcgalgluside heparan sulfate; fucfucfucgalacglcgal14acglcgalgluside heparan sulfate; lacto-N-fucopentaosyl-III-ceramide; fucosyl-galactosylgloboside; 6-deoxy-L-galactose; galfucgalacglcgal14acglcgalgluside heparan sulfate; GP1c; guanine; umbelliferone; 6-hydroxypaclitaxel; IDP; maltose; maltotriose; 3-mercaptolactate-cysteine-disulfide; nifedipine; hydroxy-nifedipine; 9-O-acetylated-GD3; 9-O-acetylated-GT3; hydroxide; perillyl alcohol; (S)-3-sulfolactate; starch structure 1; starch structure 2; paclitaxel; thymine; trehalose; 3,5,3-triiodothyronine-4-sulfate; testosterone glucuronide; testosterone sulfate; tyramine-O-sulfate; 12-hydroxydodecanoic acid; 14-hydroxytetradecanoic acid; 16-hydroxyhexadecanoic acid; phenylacetylglycine; itaconate; hyodeoxycholate; glycodeoxycholate; 4-nitrophenyl-phosphate; 5-L-gamma-glutamyl; spermine dialdehyde; G00082; glcnac-alpha-1,4-core 2; eumelanin; core 5; core 7; core 8; 4-hydroxyretinoic acid; dolichol; albumin; Fatty Acid 9-Cis-Retinol; ceramide-1P pool; (4Z,7Z,10Z,13Z,16Z)-DPA; Ley Glycolipid; glycogenin G4G7; Glycogen, Structure 4 (Glycogenin-1,6-{2[1,4-Glc], [1,4-Glc]}); Glycogen, Structure 5 (Glycogenin-2[1,4-Glc]); (6Z,9Z)-octadecadienoic acid; 2-lysolecithin pool; 1-acylglycerol-3P pool; 6-[(1S,2R)-1,2-dihydroxy-3-triphosphooxypropyl]-7,8-dihydropterin; dTMP; dTTP; isomaltose; gamma-glutamyl-beta-cyanoalanine; gamma-glutamyl-3-aminopropiononitrile; GM2; prostaglandin I2; dTDP; L-3-cyanoalanine; antichymotrypsin; fibrinogen; haptoglobin; plasminogen; prothrombin; sulfotaurolithocholate; reverse triiodthyronine; prostaglandin B1; prostaglandin C1; prostaglandin C2; prostaglandin G2; spermine monoaldehyde; spermidine monoaldehyde 2; spermidine dialdehyde; hypothiocyanite; spermidine monoaldehyde 1; maltopentaose; beta-casomorphin; beta-casomorphin (1-6); neocasomorphin; neocasomorphin (1-5); apelin-13; apelin-(1-12); maltoheptaose; maltononaose; 2,3-cyclic-UMP; 3-UMP.

Boundary reactions, extracellular, closed by default: kinetensin; kinetensin 1-7; kinetensin 1-8; neuromedin N; neuromedin N(1-4); kinetensin 1-3; kinetensin 4-8; N-acetyl-seryl-aspartyl-lysyl-proline; N-acetyl-seryl-aspartate; lysyl-proline; UDP-galactose; D-galactosyl-N-acylsphingosine; alpha-CEHC-glucuronide; 3-carboxy-alpha-chromanol; Malonyl Carnitine; Succinyl Carnitine; Lauroyl Carnitine; Tetradecadienoyl Carnitine; D-alanyl-D-alanine; Beta-Glucans; Beta Glucan-Glycocholate Complex; Beta Glucan-Taurocholic Acid Complex; Beta Glucan-Taurodeoxycholic Acid Complex; Glycyl-Glycine; Gums; Guar Gum-Deoxyxholic Acid Complex; Guar Gum-Glycocholate Complex; Guar Gum-Taurocholic Acid Complex; Leucyl-Glycine; Pectin; Pectin-Deoxycholic Acid Complex; Pectin-Glycocholate Complex; Pectin-Taurocholic Acid Complex; Psyllium; Psillium-Glycocholic Acid Complex; Psyllium-Taurocholic Acid Complex; Psyllium-Taurodeoxycholic Acid Complex; S-Sulfo-L-Cysteine; cysteamine; dephospho-CoA; hypotaurine; phosphopantetheine; pantetheine; 5-methylthioadenosine; AICAR; N-carbamoyl-L-aspartate; 3-ureidopropionate; xanthosine-5-phosphate; nicotinate ribonucleotide; orotidine-5-phosphate; 3-Methyl-Thio-Propionate; 21-hydroxypregnenolone; 2-oxoadipate; 3-ureidoisobutyrate; Acetyl-L-Lysine; Acetyl-Threonine; 2-Hydroxyadipic Acid; biliverdin; N-acetylmethionine; lipoxin B4; N-acetyl-L-alanine; N-acetyl-L-asparagine; 5,12,20-TriHETE; N-formimino-L-glutamate; homocarnosine; 20-COOH-LTB4; 20-OH-LTB4; N-acetyl-L-aspartate; N-(omega)-hydroxyarginine; saccharopine; Cia-5,8, Tetradecadienoic Acid; threonate; 1-Vaccenoyl-Cholesterol, Cholesterol-Ester (18:1, Delta 11); 1-Linoleoyl-Cholesterol, Cholesterol-Ester (18:2, Delta 9, 12); 1-Gamma-Linolenoyl-Cholesterol, Cholesterol-Ester (18:3, Delta 6, 9, 12); Cholesteryl Arachidonate, Cholesterol-Ester (20:4, Delta 5,8,11,14); 1-Timnodnoyl-Cholesterol, Cholesterol-Ester (20:5, Delta 5,8,11,14,17); Cholesteryl Docosahexanoate, Cholesterol-Ester (22:6, Delta 4,7,10,13,16,19); Acetyl Isoleucine (Chemspider Id: 9964364); N-Acetylleucine; Acetylhomoserine; Phenylacetylglycine_phacgly; N-acetyl-L-glutamate; Glycerol 2-Phosphate; OAA; Phenyllactate; (9E)-tetradecenoic acid; maltotetraose; Alanyl-Arginyl-Cysteine; Alanyl-Arginyl-Glycine; Alanyl-Asparaginyl-Leucine; Alanyl-Glycyl-Lysine; Alanyl-Histidyl-Alanine; Alanyl-Lysine-Threonine; Arginyl-Alanyl-Alanine; Arginyl-Alanine-Phenylalanine; Arginyl-Alanyl-Threonine; Arginyl-Arginine; Arginyl-Arginyl-Lysine; Arginyl-Arginyl-Metheonine; Arginyl-Cystinyl-Glycine; Arginyl-Cystinyl-Serine; Arginyl-Glutamyl-Glutamate; Arginyl-Glutamyl-Proline; Arginyl-Glycyl-Glycine; Arginyl-Histidyl-Threonine; Arginyl-Leucyl-Phenylalanine; Arginyl-Lysyl-Aspartate; Arginyl-Phenylalanine-Arginine; Arginyl-Prolyl-Methionine; Arginyl-Prolyl-Threonine; Arginyl-Seryl-Serine; Argtyrval; Arginyl-Valyl-Cysteine; Arginyl-Valyl-Tryptophan; Asparaginyl-Asparaginyl-Arginine; Asparaginyl-Cysteinyl-Cysteine; Asparaginyl-Methionyl-Proline; Asparaginyl-Phenylalanyl-Aspartate; Asparaginyl-Phenylalanyl-Cysteine; Asparaginyl-Tyrosyl-Glycine; Asparaginyl-Tyrosyl-Phenylalanine; Asparaginyl-Tyrosyl-Threonine; Asparaginyl-Alanyl-Arginine; Aspartyl-Asparaginyl-Glutamate; Aspartyl-Glutamate; Aspartyl-Glutamyl-Proline; Aspartyl-Glutamyl-Tryptophan; Aspartyl-Histidyl-Cysteine; Aspartyl-Histidyl-Proline; Aspartyl-Lysyl-Glutamate; Aspartyl-Lysyl-Histidine; Aspartyl-Methionyl-Aspartate; Aspartyl-Prolyl-Lysine; Aspartyl-Valyl-Asparagine; Cystyl-Asparaginyl-Methionine; Cystyl-Aspartyl-Phenylalanine; Cystyl-Cysteine; Cystyl-Glutaminyl-Methionine; Cystyl-Glutamyl-Histidine; Cystyl-Glutamyl-Tryptophan; Cystyl-Leucyl-Threonine; Cystyl-Seryl-Methionine; Cystyl-Tyrosyl-Asparagine; Glutaminyl-Asparaginyl-Glutamine; Glutaminyl-Histidyl-Histidine; Glutaminyl-Histidyl-Lysine; Glutaminyl-Lysyl-Lysine; Glutaminyl-Lysyl-Tryptophan; Glutaminyl-Prolyl-Glutamate.

Boundary reactions, extracellular, closed by default: Glutaminyl-Tryptophanyl-Glutamate; Glutaminyl-Tyrosyl-Leucine; Glutaminyl-Arginyl-Leucine; Glutaminyl-Asparaginyl-Leucine; Glutamyl-Glutamate; Glutamyl-Isoleucyl-Lysine; Glutamyl-Leucine; Glutamyl-Methionine; Glutamyl-Methioninyl-Histidine; Glutamyl-Threonine; Glutamyl-Threonyl-Lysine; Glutamyl-Tryptophanyl-Alanine; Glycyl-Histidyl-Asparagine; Glycyl-Histidyl-Lysine; Glycyl-Lysyl-Cysteine; Glycyl-Lysyl-Phenylalanine; Glycyl-Tyrosyl-Lysine; Glycyl-Valyl-Histidine; Histidyl-Arginyl-Cysteine; Histidyl-Arginyl-Serine; Histidyl-Aspartate; Histidyl-Cystyl-Cysteine; Histidyl-Glutaminyl-Alanine; Histidyl-Glutamate; Histidyl-Glutamyl-Glutamine; Histidyl-Lysyl-Lysine; Histidyl-Histidyl-Lysine; Histidyl-Lysyl-Alanine; Histidyl-Lysyl-Glutamate; Histidyl-Lysyl-Isoleucine; Histidyl-Lysyl-Threonine; Histidyl-Lysyl-Valine; Histidyl-Methionine; Histidyl-Methionyl-Glutamine; Histidyl-Phenylalanyl-Arginine; Histidyl-Prolyl-Lysine; Histidyl-Tryptophanyl-Histidine; Isoleucyl-Arginyl-Isoleucine; Isoleucyl-Asparaginyl-Histidine; Isolecyl-Aspartate; Isolecyl-Glutaminyl-Glutamate; Isolecyl-Glycyl-Arginine; Isolecyl-Prolyl-Lysine; Isolecyl-Seryl-Arginine; Isolecyl-Tryptophanyl-Tyrosine; Leucyl-Alanyl-Arginine; Leucyl-Asparaginyl-Aspartate; Leucyl-Aspartyl-Lysine; Leucyl-Leucyl-Tryptophan; Leucyl-Proline; Leucyl-Prolyl-Arginine; Leucyl-Seryl-Tryptophan; Leucyl-Tryptophan; Leucyl-Tryptophanyl-Arginine; Leucyl-Tyrosyl-Tyrosine; Leucyl-Valine; Lysyl-Arginyl-Leucine; Lysyl-Cysteinyl-Histidine; Lysyl-Glutaminyl-Phenylalanine; Lysyl-Glutamyl-Glutamate; Lysyl-Lysyl-Lysine; Lysyl-Phenylalanyl-Isoleucine; Lysyl-Tryptophanyl-Arginine; Lysyl-Tyrosyl-Isoleucine; Lysyl-Valyl-Phenylalanine; Lysyl-Valyl-Tryptophan; Methionyl-Arginyl-Leucine; Methionyl-Asparaginyl-Tyrosine; Methionyl-Glutaminyl-Tyrosine; Methionyl-Glycyl-Arginine; Methionyl-Histidyl-Lysine; Methionyl-Methionyl-Isoleucine; Methionyl-Phenylalanyl-Arginine; Methionyl-Tryptophanyl-Phenylalanine; Phenylalanyl-Asparaginyl-Methionine; Phenylalanyl-Aspartate; Phenylalanyl-Glutaminyl-Phenylalanine; Phenylalanyl-Leucine; Phenylalanyl-Leucyl-Aspartate; Phenylalanyl-Leucyl-Histidine; Phenylalanyl-Lysyl-Alanine; Phenylalanyl-Lysyl-Proline; Phenylalanyl-Phenylalanine; Phenylalanyl-Phenylalaninyl-Asparagine; Phenylalanyl-Phenylalaninyl-Threonine; Phenylalanyl-Prolyl-Arginine; Phenylalanyl-Seryl-Tryptophan; Phenylalanyl-Threonyl-Lysine; Phenylalanyl-Tryptophanyl-Leucine; Phenylalanyl-Tyrosine; Phenylalanyl-Tyrosinyl-Glutamine; Phenylalanyl-Tyrosinyl-Lysine; Prolyl-Arginyl-Aspartate; Prolyl-Arginyl-Cysteine; Prolyl-Asparaginyl-Cysteine; Prolyl-Cysteine; Prolyl-Glutaminyl-Proline; Prolyl-Glutamatsyl-Lysine; Prolyl-Histidine; Prolyl-Histidyl-Tyrosine; Prolyl-Leucyl-Arginine; Prolyl-Lysyl-Proline; Prolyl-Phenylalanine; Prolyl-Prolyl-Arginine; Prolyl-Prolyl-Proline; Prolyl-Tryptophanyl-Lysine; Prolyl-Tryptophanyl-Threonine; Prolyl-Valyl-Glutamine; Seryl-Arginyl-Alanine; Seryl-Arginyl-Tryptophan; Seryl-Cysteinyl-Arginine; Seryl-Glycyl-Glutamate; Seryl-Lysyl-Histidine; Seryl-Phenylalanyl-Lysine; Seryl-Tryptophanyl-Histidine; Threonyl-Arginyl-Tyrosine; Threonyl-Asparaginyl-Tyrosine; Threonyl-Glutaminyl-Glutamate; Threonyl-Glutaminyl-Tyrosine; Threonyl-Histidinyl-Histidine; Threonyl-Isoleucyl-Arginine; Threonyl-Methionyl-Arginine; Threonyl-Phenylalanyl-Arginine; Threonyl-Seryl-Arginine; Threonyl-Threonyl-Arginine; Threonyl-Tyrosyl-Methionine; Tryptophanyl-Alanyl-Proline; Tryptophanyl-Arginyl-Alanine; Tryptophanyl-Aspartyl-Aspartate; Tryptophanyl-Glutaminyl-Glutamine; Tryptophanyl-Glutamyl-Glycine; Tryptophanyl-Glutamyl-Leucine; Tryptophanyl-Glutamyl-Proline; Tryptophanyl-Glutamyl-Tyrosine; Tryptophanyl-Glycyl-Leucine; Tryptophanyl-Glycyl-Phenylalanine; Tryptophanyl-Glycyl-Valine; Tryptophanyl-Histidyl-Methionine; Tryptophanyl-Isoleucyl-Lysine; Tryptophanyl-Isoleucyl-Tryptophan; Tryptophanyl-Leucyl-Valine; Tryptophanyl-Lysine; Tryptophanyl-Methionyl-Arginine; Tryptophanyl-Methionyl-Valine; Tryptophanyl-Phenylalanine; Tryptophanyl-Prolyl-Glycine; Tryptophanyl-Prolyl-Leucine; Tryptophanyl-Prolyl-Valine; Tryptophanyl-Seryl-Tyrosine; Tryptophanyl-Threonyl-Glutamate.

Boundary reactions, extracellular, closed by default: Tryptophanyl-Threonyl-Isoleucine; Tryptophanyl-Threonyl-Tyrosine; Tryptophanyl-Tyrosyl-Glutamine; Tryptophanyl-Tyrosyl-Tyrosine; Tryptophanyl-Valyl-Aspartate; Tyrosyl-Alanine; Tyrosyl-Alaninyl-Phenylalanine; Tyrosyl-Arginyl-Glutamate; Tyrosyl-Arginyl-Serine; Tyrosyl-Aspartyl-Arginine; Tyrosyl-Cysteinyl-Glycine; Tyrosyl-Cysteinyl-Threonine; Tyrosyl-Glutamate; Tyrosyl-Leucyl-Arginine; Tyrosyl-Phenylalanyl-Tyrosine; Tyrosyl-Threonine; Tyrosyl-Tryptophanyl-Phenylalanine; Tyrosyl-Tyrosine; Tyrosyl-Valyl-Methionine; Valyl-Arginyl-Glycine; Valyl-Histidyl-Asparagine; Valyl-Leucyl-Phenylalanine; Valyl-Lysyl-Tyrosine; Valyl-Phenylalanyl-Arginine; Valyl-Prolyl-Tryptophan; Valyl-Seryl-Arginine; Valyl-Tryptophanyl-Phenylalanine; Valyl-Tryptophanyl-Valine; Valyl-Valine; Tryptophanyl-Glycyl-Aspartate; Hexanoate (N-C6:0); core 4; glcnac-alpha-1,4-core 1; de-Fuc form of PA6 (wo peptide linkage); creatine-phosphate; cis-aconitate; 5beta-cholestane-3alpha,7alpha,26-triol; 7alpha-hydroxycholest-4-en-3-one; 7alpha,12alpha-dihydroxycholest-4-en-3-one; 7-Ketolithocholate; Glycyl-Phenylalanine; maltohexaose; 2-methylbutyrylglycine; 3-methylcrotonoylglycine; N-Acetyl-Tyrosine; Vanil-Lactate; N-Acetylvanilalanine; 2-Hydroxy-3-Methyl-Valerate; 2-Methyl-3-Hydroxy-Butyrate; 3-Methyl-Glutaconate; 3-Methyl-Glutarate; Propionyl-Glycine; Mevalonate-Lactone; Tiglyl Glycine; Glutaconate; 3-Hydroxyisovaleric Acid; 5-Hydroxyhexanoic Acid; 7-Hydroxy-Octanoate; Ethylmalonic Acid; Hexanoyl-Glycine; Methyl-Succinate; Suberyl-Glycine; 7Z,10Z-Hexadecadienoic Acid; (Z,Z,Z)-7,10,13-Hexadecatrienoic Acid; Trans-Delta-2-Heptadecanoic Acid; Trans,Cis,Cis-2,11,14-Eicosatrienoic Acid; 5,8,11,14,17-Eicosapentenoic Acid; isobutyrylglycine; succinate semialdehyde; cholesterol-ester-palm; 15-deoxy-prostaglandin J2; tryptamine; S-adenosylmethioninamine; apoB100; apoC1; apoC2; apoC3; Dopamine-4-O-Glucuronide; Dopamine-3-O-Glucuronide; 4-S-Glutathionyl-5,6-Dihydroxyindoline; 5-S-Cysteinyldopamine; 5-S-glutathionyl-dopamine; 6,7-dihydroxy-1,2,3,4-tetrahydroisoquinoline; GD3; GD2; GD1a; 5-S-cysteinyldopa; Galactosyl Glucosyl Ceramide; GA1; GM1b; GD1b; GT1b; 3-Dehydrochenodeoxychollyc acid; 7oxo-3alpha-hydroxy-5beta-cholan-24-oic acid; 3-Dehydrocholic acid; 3oxo-7alpha,12alpha-Dihydroxy-5beta-cholan-24-oic acid; 3-dehydro-Deoxycholate; 3-dehydro-Lithocholate; Cholic acid-24glucuronide, CA-24G; Cholic acid 3-sulfate; Chenodeoxycholic acid-24glucuronide, CDCA-24G; Chenodeoxycholic acid-3glucuronide, CDCA-3G; Deoxycholic acid-24glucuronide, CDA-24G; Deoxycholic acid-3glucuronide, CDA-3G; Deoxycholic acid 3-sulfate; Glycocholic acid 3-sulfate; Glycochenodeoxycholic acid 3-sulfate; Glycodeoxycholic acid 3-sulfate; Glycoursodeoxycholic acid 3-sulfate; Hyocholic acid-24glucuronide, HCA-24G; Hyocholic acid-6glucuronide, HCA-6G; Hyodeoxycholic acid-24glucuronide, HDCA-24G; Hyodeoxycholic acid-6glucuronide, HDCA-6G; Hyocholic acid; gamma-Muricholate; Lithocholic acid-24glucuronide, CDCA-24G; Lithocholic acid-3glucuronide, CDCA-3G; Lithocholic acid 3-sulfate; Taurocholic acid 3-sulfate; Taurochenodeoxycholic acid 3-sulfate; Taurodeoxycholic acid 3-sulfate; Taurohyocholic acid; N-(3alpha,6alpha,7alpha-Trihydroxy-5beta-cholan-24-oyl)taurine; Tauroursodeoxycholic acid 3-sulfate; 12-HT or M-VI, 12-hydroxy tacrolimus; 13,31-O-Didesmethyl-tacrolimus; 13-O-desmethyl tacrolimus, 13-DMT or M-I; 1,4-Dihydroxy-midazolam; 13,15-O-didesmethyl tacrolimus; 15,31-O-Didesmethyl-tacrolimus; 15-DMT or M-III, 15-O-desmethyl tacrolimus; 1-hydroxy S-ibuprofen-glucuronide; 1'-OH-midazolam-glucuronide; 1'-OH-midazolam; 2-hydroxy-atorvastatin-acid / ortho-hydroxy-atorvastatin acid; 2-hydroxy-atorvastatin-acyl-glucuronide; 2-hydroxy-atorvastatin-lactone / ortho-hydroxy-atorvastatin lactone; 2-hydroxy-atorvastatin-lactone-glucuronide; 2-hydroxy-R-ibuprofen; 2-hydroxy-S-ibuprofen; 2-hydroxy S-ibuprofen-glucuronide; 31-DMT or M-II, 31-O-desmethyl tacrolimus; 3'-alpha,5'beta-dihydroxy-pravastatin / 3'-alpha5'beta6'beta-trihydroxy pravastatin; 3',5'-dihydrodiol-simvastatin-lactone form; 3-hydroxy S-ibuprofen-glucuronide; 3''-hydroxy-lovastatin acid form; 3'-hydroxy-simvastatin-acid form; 3-alpha-iso-pravastatin; 3-hydroxy-acetaminophen; 4-beta-OH-gliclazide; 4-hydroxy-atorvastatin-acid / para-hydroxy-atorvastatin acid; 4-hydroxy-atorvastatin-lactone / para-hydroxy-atorvastatin lactone; 4-OH-midazolam-glucuronide; 4-OH-midazolam.

Boundary reactions, extracellular, closed by default: 3-keto-5,6,-dihydroxy-pravastatin; 5,6-epoxy-3-alpha-iso-pravastatin; 5-hydroxy-fluvastatin; 5-hydroxy-fluvastatin-glucuronide; 6-alpha-OH-gliclazide; 6-beta-OH-gliclazide; 6-beta-OH-gliclazide-glucuronide; 6'-beta-carboxy-simvastatin-acid form; 6-epipravastatin; 6'-beta-hydroxy-methyl-simvastatin-acid form; 6'-beta-hydroxy simvastatin acid; 6-hydroxy-fluvastatin-glucuronide; 7-alpha-OH-gliclazide; 7-beta-OH-gliclazide; 7-beta-OH-gliclazide-glucuronide; 7-hydroxy-3-alpha-iso-pravastatin; Acetaminophen glucuronide; acetaminophen-glutathione-conjugate; AM19 (cyclosporine); AM1A4N (cyclosporine); AM1Ac (cyclosporine); AM1A (cyclosporine); AM1AL (cyclosporine); AM1c4N9 (cyclosporine); AM1c9 (cyclosporine); AM1c (cyclosporine); AM1c-glucuronide (cyclosporine); AM1 (cyclosporine); AM4N9 (cyclosporine); AM4N (cyclosporine); AM9 (cyclosporine); atorvastatin-acid; atorvastatin-lactone; S-carboxy ibuprofen glucuronide; carboxy-gliclazide; cerivastatin; cerivastatin-M1; cerivastatin-M23; cerivastatin-M24; cyclosporine; cyclosporine-sulphate; cysteine-conjugate-acetaminophen; deoxy-fluvastatin-dinor; dehydro-gliclazide; 31-O-Desmethyl,19-Hydroxy,37, 39-Epoxy-tacrolimus; des-isopropyl-dihydro-fluvastatin-tetranor; des-isopropyl-dihydro-fluvastatin-tetranor-glucuronide; glucuronide-conjugate of 3-methoxy-acetaminophen; Gliclazide; glucuronide-thiomethyl-acetaminophen conjugate; ibuprofen-S; ibuprofen acyl glucuronide; Losartan-E3174/ losartan-M6; Losartan; Losartan-N1-glucuronide; Losartan-M1; Losartan-M2; Losartan-M4 (glucuronide derivative); Losartan-M5; Losartan-N2-glucuronide / Losartan-M7; Midazolam; Midazolam-glucuronide; acetaminophen-mercapturate-conjugate/N-acetyl-cysteine-acetaminophen; Methyl-hydroxy-gliclazide; N-desmethyl-rosuvastatin; acid metabolite of nifedipine; lactone form of nifedipine; Nitropyridine metabolite of nifedipine; hydroxy metabolite of nifedipine; oxypurinol-1-riboside; oxypurinol-7-riboside; des-isoproylpropionic-acid-fluvastatin; pitavastatin-lactone; pitavastatin-M3; pravastatin glucuronide; rosuvastatin; rosuvastatin-5S-lactone; sulphate-conjugate-3-methoxy-acetaminophen; simvastatin lactone form; simvastatin dihydroxy acid form; sulphate-conjugate of thiomethyl-acetaminophen; Tacrolimus; taurine conjugate of S-ibuprofen; threo-isomer of fluvastain; trans-lactone-fluvastatin; Torasemide-M1; Torasemide-M3; triol metabolite of pravastatin; thiomethyl-sulphoxide-acetaminophen-glucuronide; thiomethyl-sulphoxide-acetaminophen-sulphate; 1-alpha,25-dihydroxyvitamin D2; 1,2-diacylglycerol-chylomicron pool; 1,2-diacylglycerol-VLDL pool; fatty acid-uptake pool; (13Z)-octadecenoic acid; (7Z)-octadecenoic acid; carbonate; 20-hydroxy-arachidonate; N-formyl-L-glutamate; dehydrocholic acid; omega-muricholic acid; taurohyocholic acid; glycohyocholic acid; glycohyodeoxycholic acid; glycodehydrocholic acid; hyocholic acid; tauro-omega-muricholic acid; taurodehydrocholic acid; tauro-hyodeoxycholic acid.